P. pastoris model iMT1026 v3 (ymorningrock/ferulic-acid-tolerance): Arginine and proline metabolism
Organism: Komagataella phaffii GS115
6 reactions and 4 genes.

1. acetylornithine deacetylase, EC 3.5.1.14
   H2O + N-Acetylornithine => Acetate + Ornithine  (cytosol)
   Genes: PAS_chr1-1_0129 Closed in the default model.

2. 2-dehydro-3-deoxy-phosphogluconate aldolase, EC 4.1.3.16
   4-Hydroxy-2-oxoglutarate => Pyruvate + Glyoxylate  (cytosol)

3. pyrroline-5-carboxylate reductase (m), EC 1.5.1.2
   2 H+ + NADH + 1-Pyrroline-5-carboxylate => NAD+ + L-Proline  (cytosol)
   Genes: PAS_chr4_0398

4. L-Proline,2-oxoglutarate:oxygen oxidoreductase (4-hydroxylating) (ER), EC 1.14.11.2
   2-Oxoglutarate + Oxygen + L-Proline <=> CO2 + Succinate + trans-4-Hydroxy-L-proline  (cytosol)

5. puta3, EC 1.5.1.12
   H2O + NAD+ + L-Glutamate 5-semialdehyde <=> 2 H+ + NADH + L-Glutamate  (mitochondria)
   Genes: PAS_chr2-1_0853 or PAS_chr4_0254

6. L-glutamate 5-semialdehyde dehydratase (spontaneous)
   L-Glutamate 5-semialdehyde <=> H2O + H+ + 1-Pyrroline-5-carboxylate  (mitochondria)

Genes: PAS_chr1-1_0129, PAS_chr4_0398, PAS_chr2-1_0853, PAS_chr4_0254